Cardiolipin Biosynthesis CL(i-13:0/i-12:0/i-17:0/i-24:0) (SMP0057098, PW058019)

Organism: Homo sapiens
Category: Disease

Description
Cardiolipin (CL) is an important component of the inner mitochondrial membrane where it constitutes about 20% of the total lipid composition. It is essential for the optimal function of numerous enzymes that are involved in mitochondrial energy metabolism. (Wikipedia) Cardiolipin biosynthesis occurs mainly in the mitochondria, but there also exists an alternative synthesis route for CDP-diacylglycerol that takes place in the endoplasmic reticulum. This second route may supplement this pathway. All membrane-localized enzymes are coloured dark green in the image. First, dihydroxyacetone phosphate (or glycerone phosphate) from glycolysis is used by the cytosolic enzyme glycerol-3-phosphate dehydrogenase [NAD(+)] to synthesize sn-glycerol 3-phosphate. Second, the mitochondrial outer membrane enzyme glycerol-3-phosphate acyltransferase esterifies an acyl-group to the sn-1 position of sn-glycerol 3-phosphate to form 1-acyl-sn-glycerol 3-phosphate (lysophosphatidic acid or LPA). Third, the enzyme 1-acyl-sn-glycerol-3-phosphate acyltransferase converts LPA into phosphatidic acid (PA or 1,2-diacyl-sn-glycerol 3-phosphate) by esterifying an acyl-group to the sn-2 position of the glycerol backbone. PA is then transferred to the inner mitochondrial membrane to continue cardiolipin synthesis. Fourth, magnesium-dependent phosphatidate cytidylyltransferase catalyzes the conversion of PA into CDP-diacylglycerol. Fifth, CDP-diacylglycerol--glycerol-3-phosphate 3-phosphatidyltransferase synthesizes phosphatidylglycerophosphate (PGP). Sixth, phosphatidylglycerophosphatase and protein-tyrosine phosphatase dephosphorylates PGP to form phosphatidylglycerol (PG). Last, cardiolipin synthase catalyzes the synthesis of cardiolipin by transferring a phosphatidyl group from a second CDP-diacylglycerol to PG. It requires a divalent metal cation cofactor. Newly synthesized cardiolipins undergo remodeling, a process carried out by the enzyme tafazzin. A mutated tafazzin gene disrupts this post-synthetic remodeling and causes Barth syndrome (BTHS), an X-linked human disease (PMID: 16973164). BTHS patients seem to lack acyl specificity and consequently, many potential cardiolipin species can exist (PMID: 16226238).

Reactions and transport
1. NADH + Dihydroxyacetone phosphate + Hydrogen Ion => NAD + Glycerol 3-phosphate; catalysed by Glycerol-3-phosphate dehydrogenase [NAD(+)], cytoplasmic (GPD1)
2. Isotridecanoyl-CoA + Glycerol 3-phosphate => Coenzyme A + LPA(i-13:0/0:0); catalysed by Glycerol-3-phosphate acyltransferase 1, mitochondrial (GPAM)
3. LPA(i-13:0/0:0) + Isododecanoyl-CoA => Coenzyme A + PA(i-13:0/i-12:0); catalysed by 1-acyl-sn-glycerol-3-phosphate acyltransferase epsilon (AGPAT5)
4. Cytidine triphosphate + PA(i-13:0/i-12:0) => CDP-DG(i-13:0/i-12:0) + Pyrophosphate; catalysed by Phosphatidate cytidylyltransferase 2 (CDS2); EC 2.7.7.41
5. CDP-DG(i-13:0/i-12:0) + Glycerol 3-phosphate => Cytidine monophosphate + PGP(i-13:0/i-12:0); catalysed by CDP-diacylglycerol--glycerol-3-phosphate 3-phosphatidyltransferase, mitochondrial (PGS1); EC 2.7.8.5
6. Water + PGP(i-13:0/i-12:0) => PG(i-13:0/i-12:0) + Phosphate; catalysed by Phosphatidylglycerophosphatase and protein-tyrosine phosphatase 1 (PTPMT1)
7. PG(i-13:0/i-12:0) + CDP-DG(i-17:0/i-24:0) => Cytidine monophosphate + CL(i-13:0/i-12:0/i-17:0/i-24:0); catalysed by Cardiolipin synthase (CRLS1)

Linked pathways
Glycolysis via Dihydroxyacetone phosphate

Proteins
Phosphatidate cytidylyltransferase 2 (CDS2, O95674); Cardiolipin synthase (CRLS1, Q9UJA2); CDP-diacylglycerol--glycerol-3-phosphate 3-phosphatidyltransferase, mitochondrial (PGS1, Q32NB8); Glycerol-3-phosphate acyltransferase 1, mitochondrial (GPAM, Q9HCL2); Glycerol-3-phosphate dehydrogenase [NAD(+)], cytoplasmic (GPD1, P21695); Phosphatidylglycerophosphatase and protein-tyrosine phosphatase 1 (PTPMT1, Q8WUK0); 1-acyl-sn-glycerol-3-phosphate acyltransferase epsilon (AGPAT5, Q9NUQ2)

Metabolites
CDP-DG(i-13:0/i-12:0); CDP-DG(i-17:0/i-24:0); CL(i-13:0/i-12:0/i-17:0/i-24:0); Coenzyme A; Cytidine monophosphate; Cytidine triphosphate; Dihydroxyacetone phosphate; Glycerol 3-phosphate; Hydrogen Ion; Isododecanoyl-CoA; Isotridecanoyl-CoA; LPA(i-13:0/0:0); NAD; NADH; PA(i-13:0/i-12:0); PG(i-13:0/i-12:0); PGP(i-13:0/i-12:0); Phosphate; Pyrophosphate; Water

References
PMID 16678169, PMID 21173190, PMID 22409430, PMID 18238778, PMID 16460752, PMID 24549054, PMID 7772607, PMID 14702039, PMID 17974005